fatty acid beta-oxidation (peroxisome, yeast) in an organism or community that the file does not name
Subsystem of filtered-Reactions.tbl (DriesClose/Validation-PaRMMoSaHN), a genome-scale metabolic model of an organism or community that the file does not name. It holds 19 reactions and 2 genes.

1. Succinyl-CoA:acetyl-CoA C-acyltransferase, EC 2.3.1.9, 2.3.1.16
   CoA + 3-Oxoadipyl-CoA → Acetyl-CoA + Succinyl-CoA  (cytosol)
   Genes: EABAIN_08110 or EABAIN_09725
   KEGG R00829; MetaNetX MNXR94967

2. acetyl-CoA:propanoyl-CoA 2-C-acetyltransferase, EC 2.3.1.9, 2.3.1.16
   Acetyl-CoA + Propionyl-CoA ⇌ CoA + 2-Methylacetoacetyl-CoA  (cytosol)
   Genes: EABAIN_08110 or EABAIN_09725
   KEGG R00927; MetaNetX MNXR95195

3. butanoyl-CoA:acetyl-CoA C-butanoyltransferase, EC 2.3.1.9, 2.3.1.16
   Acetyl-CoA + Butyryl-CoA ⇌ CoA + 3-Oxohexanoyl-CoA  (cytosol)
   Genes: EABAIN_08110 or EABAIN_09725
   KEGG R01177; MetaNetX MNXR95196

4. Octanoyl-CoA:acetyl-CoA C-acyltransferase, EC 2.3.1.9, 2.3.1.16
   Acetyl-CoA + Octanoyl-CoA ⇌ CoA + 3-Oxodecanoyl-CoA  (cytosol)
   Genes: EABAIN_08110 or EABAIN_09725
   KEGG R03778; MetaNetX MNXR95198

5. myristoyl-CoA:acetylCoA C-myristoyltransferase, EC 2.3.1.9, 2.3.1.16
   Acetyl-CoA + Myristoyl-CoA ⇌ CoA + 3-Oxopalmitoyl-CoA  (cytosol)
   Genes: EABAIN_08110 or EABAIN_09725
   KEGG R03991; MetaNetX MNXR95203

6. Decanoyl-CoA:acetyl-CoA C-acyltransferase, EC 2.3.1.9, 2.3.1.16
   Acetyl-CoA + Decanoyl-CoA ⇌ CoA + 3-Oxododecanoyl-CoA  (cytosol)
   Genes: EABAIN_08110 or EABAIN_09725
   KEGG R04742; MetaNetX MNXR95200

7. Hexanoyl-CoA:acetyl-CoA C-acyltransferase, EC 2.3.1.9, 2.3.1.16
   Acetyl-CoA + Hexanoyl-CoA ⇌ CoA + 3-Oxooctanoyl-CoA  (cytosol)
   Genes: EABAIN_08110 or EABAIN_09725
   KEGG R04747; MetaNetX MNXR109092

8. rxn03796, EC 2.3.1.9, 2.3.1.16
   CoA + Benzoyl acetyl-CoA ⇌ H+ + Acetyl-CoA + Benzoyl-CoA  (cytosol)
   Genes: EABAIN_08110 or EABAIN_09725
   KEGG R05506; MetaNetX MNXR109642

9. Acyl-CoA:acetyl-CoA C-acyltransferase, EC 2.3.1.9, 2.3.1.16
   Acetyl-CoA + Acyl-CoA ⇌ CoA + 3-Oxoacyl-CoA  (cytosol)
   Genes: EABAIN_08110 or EABAIN_09725
   KEGG R00391; MetaNetX MNXR100928

10. Lauroyl-CoA:acetyl-CoA C-acyltransferase, EC 2.3.1.9, 2.3.1.16
   Acetyl-CoA + Lauroyl-CoA ⇌ CoA + 3-Oxotetradecanoyl-CoA  (cytosol)
   Genes: EABAIN_08110 or EABAIN_09725
   KEGG R03858; MetaNetX MNXR95201

11. rxn07681, EC 2.3.1.9, 2.3.1.16
   Acetyl-CoA + OPC6-CoA ⇌ CoA + 3-Oxo-OPC8-CoA  (cytosol)
   Genes: EABAIN_08110 or EABAIN_09725
   KEGG R07891; MetaNetX MNXR111474

12. rxn07685, EC 2.3.1.9, 2.3.1.16
   Acetyl-CoA + OPC4-CoA ⇌ CoA + 3-Oxo-OPC6-CoA  (cytosol)
   Genes: EABAIN_08110 or EABAIN_09725
   KEGG R07895; MetaNetX MNXR111478

13. rxn07689, EC 2.3.1.9, 2.3.1.16
   Acetyl-CoA + (+)-7-Isojasmonic acid CoA ⇌ CoA + 3-Oxo-OPC4-CoA  (cytosol)
   Genes: EABAIN_08110 or EABAIN_09725
   KEGG R07899; MetaNetX MNXR111482

14. rxn07727, EC 2.3.1.9, 2.3.1.16
   Acetyl-CoA + (4Z,7Z,10Z,13Z,16Z,19Z)-Docosahexaenoyl-CoA ⇌ CoA + (6Z,9Z,12Z,15Z,18Z,21Z)-3-Oxotetracosahexa-6,9,12,15,18,21-enoyl-CoA  (cytosol)
   Genes: EABAIN_08110 or EABAIN_09725
   KEGG R07937; MetaNetX MNXR111520

15. rxn07743, EC 2.3.1.9, 2.3.1.16
   Acetyl-CoA + (4Z,7Z,10Z,13Z,16Z)-Docosapentaenoyl-CoA ⇌ CoA + (6Z,9Z,12Z,15Z,18Z)-3-Oxotetracosapenta-6,9,12,15,18-enoyl-CoA  (cytosol)
   Genes: EABAIN_08110 or EABAIN_09725
   KEGG R07953; MetaNetX MNXR111536

16. 7-methyl-3-oxo-6-octenoyl-CoA:acetyl-CoA C-acyltransferase, EC 2.3.1.9, 2.3.1.16
   CoA + 7-Methyl-3-oxo-6-octenoyl-CoA ⇌ Acetyl-CoA + 5-Methylhex-4-enoyl-CoA  (cytosol)
   Genes: EABAIN_08110 or EABAIN_09725
   KEGG R08091; MetaNetX MNXR111670

17. 3-methylcrotonyl-CoA:acetyl-CoA C-acyltransferase, EC 2.3.1.9, 2.3.1.16
   CoA + 5-Methyl-3-oxo-4-hexenoyl-CoA ⇌ H+ + Acetyl-CoA + Dimethylacryloyl-CoA  (cytosol)
   Genes: EABAIN_08110 or EABAIN_09725
   KEGG R08095; MetaNetX MNXR111674

18. acetyl-CoA C-acyltransferase, putative / 3-ketoacyl-CoA thiolase, putative, EC 2.3.1.9, 2.3.1.16
   CoA + 3alpha,7alpha-Dihydroxy-5beta-24-oxocholestanoyl-CoA → Propionyl-CoA + Chenodeoxyglycocholoyl-CoA  (cytosol)
   Genes: EABAIN_08110 or EABAIN_09725

19. 3-ketoacyl-CoA thiolase, EC 2.3.1.9, 2.3.1.16
   CoA + 3-Oxostearoyl-CoA → H+ + Acetyl-CoA + Palmitoyl-CoA  (cytosol)
   Genes: EABAIN_08110 or EABAIN_09725